A KEGG organism pathway
Organism: Sphingopyxis sp. BSN-002 (Prokaryotes > Bacteria > Alphaproteobacteria > Sphingopyxis)
Genes are placed on KEGG's reference pathway by orthology. The organism may not use every step.

## Reaction sequence 1 (genes listed for only part of it)
1) L-Tyrosine <=> 3-(4-Hydroxyphenyl)pyruvate. L-Tyrosine + 2-Oxoglutarate <=> 3-(4-Hydroxyphenyl)pyruvate + L-Glutamate (R00734, EC 2.6.1.1, 2.6.1.9). Catalysed by aspartate aminotransferase: L7H23_13630; histidinol-phosphate aminotransferase: hisC (L7H23_10850).
2) 3-(4-Hydroxyphenyl)pyruvate => Homogentisate. 3-(4-Hydroxyphenyl)pyruvate + Oxygen <=> Homogentisate + CO2 (R02521, EC 1.13.11.27). Catalysed by 4-hydroxyphenylpyruvate dioxygenase: hppD (L7H23_08315).
3) Homogentisate => 4-Maleylacetoacetate. Reaction R02519. No gene is listed for this step.
4) 4-Maleylacetoacetate <=> 4-Fumarylacetoacetate (R03181, EC 5.2.1.2). Catalysed by maleylacetoacetate isomerase: maiA (L7H23_00410).
5) 4-Fumarylacetoacetate => Acetoacetate + Fumarate. Acetoacetate + Fumarate <=> 4-Fumarylacetoacetate + H2O (R01364, EC 3.7.1.2). Catalysed by fumarylacetoacetate (FAA) hydrolase: L7H23_03045.

## Further reactions
4-Hydroxyphenylacetaldehyde => 4-Hydroxyphenylethanol. 4-Hydroxyphenylethanol + NAD+ <=> 4-Hydroxyphenylacetaldehyde + NADH + H+ (R04304, EC 1.1.1.90). Catalysed by aryl-alcohol dehydrogenase: L7H23_09435.
Succinate semialdehyde => Succinate. Succinate semialdehyde + NAD+ + H2O <=> Succinate + NADH + H+ (R00713, EC 1.2.1.16). Catalysed by succinate-semialdehyde dehydrogenase / glutarate-semialdehyde dehydrogenase: L7H23_14175.
Succinate semialdehyde => Succinate. Succinate semialdehyde + NADP+ + H2O <=> Succinate + NADPH + H+ (R00714, EC 1.2.1.16, 1.2.1.79). Catalysed by succinate-semialdehyde dehydrogenase / glutarate-semialdehyde dehydrogenase: L7H23_14175.
3,4-Dihydroxyphenylethyleneglycol <=> 3,4-Dihydroxymandelaldehyde. 3,4-Dihydroxyphenylethyleneglycol + NAD+ <=> 3,4-Dihydroxymandelaldehyde + NADH + H+ (R04880, EC 1.1.1.1). Catalysed by S-(hydroxymethyl)glutathione dehydrogenase / alcohol dehydrogenase: L7H23_11720, L7H23_15090; alcohol dehydrogenase, propanol-preferring: L7H23_05355.

The pathway described above: Tyrosine metabolism - Sphingopyxis sp. BSN-002
KEGG pathway spbs00350
Class: Metabolism > Amino acid metabolism
